Skeletal Muscle ['T1(81375)'] (ACabbia/tissueModels-distance): Histidine metabolism
Organism: an organism or community that the file does not name
4 reactions and 12 genes.
The model file names no subsystems; reactions are grouped by the subsystem or pathway that their identifiers have in BiGG, VMH, KEGG or MetaCyc, so a group may be only a fragment of its pathway.

reaction | equation | compartment | EC | gene rule | PMID
phosphoribosylpyrophosphate synthetase | ATP(4-) + alpha-D-ribofuranose 5-phosphate → AMP(2-) + H+ + 5-O-phosphonato-alpha-D-ribofuranosyl diphosphate(5-) | cytoplasm | 2.7.6.1 | HGNC:9462 or HGNC:9463 or HGNC:9465 | -
S-Adenosyl-L-methionine:histamine N-tele-methyltransferase | S-adenosyl-L-methionine + histaminium → S-adenosyl-L-homocysteine + H+ + N(tele)-methylhistaminium | cytoplasm | 2.1.1.8 | HGNC:5028 | -
N-Methylhistamine:oxygen oxidoreductase (deaminating) | H2O + N(tele)-methylhistaminium + dioxygen → 1-methylimidazole-4-acetaldehyde + hydrogen peroxide + ammonium | cytoplasm | - | HGNC:549 or HGNC:550 or HGNC:80 | -
3-Methylimidazole acetaldehyde:NAD+ oxidoreductase | 1-methylimidazole-4-acetaldehyde + H2O + NAD(1-) → 1-methyl-4-imidazoleacetic acid + 2 H+ + NADH(2-) | cytoplasm | - | HGNC:405 or HGNC:409 or HGNC:410 or HGNC:411 or HGNC:6834 | -

Genes: HGNC:405, HGNC:409, HGNC:410, HGNC:411, HGNC:6834, HGNC:549, HGNC:550, HGNC:80, HGNC:9462, HGNC:9463, HGNC:9465, HGNC:5028